SRR9219854.asm1 (Gibbons-Lab/2021_microbiome_course_data): Citric Acid Cycle
Organism: an organism or community that the file does not name
19 reactions and 43 genes.
The model file names no subsystems; reactions are grouped by the subsystem or pathway that their identifiers have in BiGG, VMH, KEGG or MetaCyc, so a group may be only a fragment of its pathway.

1. Oxoglutarate dehydrogenase (dihydrolipoamide S-succinyltransferase), EC 2.3.1.61
   CoA + S Succinyldihydrolipoamide -> Dihydrolipoamide + Succinyl-CoA  (cytosol)
   Genes: k141_239_18

2. Succinyl-CoA synthetase (ADP-forming), EC 6.2.1.5
   ATP + CoA + Succinate <-> ADP + Phosphate + Succinyl-CoA  (cytosol)
   Genes: k141_239_16 or k141_84_58 or (k141_239_16 and k141_239_17)

3. FRD, EC 1.3.5.1
   FADH2 + Fumarate -> FAD + Succinate  (cytosol)
   Genes: (k141_239_20 and k141_239_21) or (k141_91_117 and k141_91_118 and k141_91_120)

4. Fumarate reductase, EC 1.3.99.1
   2-Demethylmenaquinol 8 + Fumarate -> 2-Demethylmenaquinone 8 + Succinate  (cytosol)
   Genes: k141_239_21 or (k141_239_20 and k141_239_21) or (k141_239_20 and k141_239_21 and k141_239_22 and k141_239_23) or (k141_91_117 and k141_91_118 and k141_91_119 and k141_91_120)

5. Fumarase, EC 4.2.1.2
   Fumarate + H2O <-> L-Malate  (cytosol)
   Genes: k141_107_56 or k141_118_2 or k141_54_22 or k141_54_23 or k141_71_6 or (k141_54_22 and k141_71_6)

6. Malate dehydrogenase, EC 1.1.1.299, 1.1.1.37
   L-Malate + NAD+ <-> H+ + NADH + Oxaloacetate  (cytosol)
   Genes: k141_155_23 or k141_18_17 or k141_252_91

7. Citrate synthase, EC 2.3.3.1, 2.3.3.16, 2.3.3.3
   Acetyl-CoA + H2O + Oxaloacetate -> Citrate + CoA + H+  (cytosol)
   Genes: k141_224_133 or k141_239_25 or k141_70_155

8. Aconitate hydratase, EC 4.2.1.3
   Citrate <-> Isocitrate  (cytosol)
   Genes: k141_157_138 or k141_157_139 or k141_157_181 or k141_190_16

9. Aconitase (half-reaction B, Isocitrate hydro-lyase), EC 4.2.1.3
   Cis-Aconitate + H2O <-> Isocitrate  (cytosol)
   Genes: k141_157_138 or k141_157_181 or k141_190_16 or k141_19_22

10. Isocitrate dehydrogenase (NADP), EC 1.1.1.42
   Isocitrate + NADP+ <-> 2-Oxoglutarate + CO2 + NADPH  (cytosol)
   Genes: k141_66_5

11. 2-Oxogluterate dehydrogenase, EC 1.2.1.52, 1.2.4.2, 1.8.1.4, 2.3.1.61
   2-Oxoglutarate + CoA + NAD+ -> CO2 + NADH + Succinyl-CoA  (cytosol)
   Genes: (k141_101_6 and k141_157_179) or (k141_239_18 and k141_239_19) or (k141_12_13 and k141_239_18 and k141_239_19) or (k141_157_179 and k141_239_18 and k141_239_19)

12. MNXR84838
   2-Oxoglutarate + CoA + 2 Oxidized ferredoxin -> CO2 + 2 Reduced ferredoxin + H+ + Succinyl-CoA  (cytosol)
   Genes: k141_239_19

13. 2 oxoglutarate decarboxylase, EC 4.1.1.71
   2-Oxoglutarate + H+ -> CO2 + Succinic semialdehyde  (cytosol)
   Genes: k141_224_113 or k141_224_20 or k141_239_19

14. Aconitase (half-reaction A, Citrate hydro-lyase), EC 4.2.1.3
   Citrate <-> Cis-Aconitate + H2O  (cytosol)
   Genes: k141_157_138 or k141_157_181 or k141_190_16 or k141_19_22

15. Citrate lyase, EC 4.1.3.6
   Citrate -> Acetate + Oxaloacetate  (cytosol)
   Genes: (k141_242_35 and k141_242_36) or (k141_242_35 and k141_242_36 and k141_242_37) or (k141_242_34 and k141_242_35 and k141_242_36 and k141_242_37)

16. Malate dehydrogenase (ubiquinone 8 as acceptor)
   L-Malate + Ubiquinone-8 -> Oxaloacetate + Ubiquinol-8  (cytosol)
   Genes: k141_130_111

17. Malate dehydrogenase (menaquinone 8 as acceptor)
   L-Malate + Menaquinone 8 -> Menaquinol 8 + Oxaloacetate  (cytosol)
   Genes: k141_130_111

18. Fumarate reductase
   Fumarate + Menaquinol 8 -> Menaquinone 8 + Succinate  (cytosol)
   Genes: k141_239_21 or (k141_239_20 and k141_239_21) or (k141_239_20 and k141_239_21 and k141_239_22 and k141_239_23) or (k141_91_117 and k141_91_118 and k141_91_119 and k141_91_120)

19. Succinate dehydrogenase, EC 1.3.5.1
   FADH2 + Fumarate -> FAD + Succinate  (cytosol)
   Genes: k141_107_16 or k141_25_4 or k141_91_67 or (k141_239_20 and k141_239_21) or (k141_91_117 and k141_91_118 and k141_91_120) or (k141_239_20 and k141_239_21 and k141_239_22 and k141_239_23)